AGORA2 Streptococcus agalactiae GB00561: Reactions with no subsystem
Organism: Streptococcus agalactiae GB00561
13 reactions and 18 genes.

reaction | equation | compartment | EC | gene rule | PMID
ATP synthase (four protons for one ATP) | ADP [cytosol] + 4 H+ [extracellular space] + phosphate [cytosol] => ATP [cytosol] + H2O [cytosol] + 3 H+ [cytosol] | several | 3.6.3.14 | SAG0330_RS120290 and unknown gene and SAG0330_RS120295 and SAG0330_RS120300 and (WP_000068054.1 or SAG0330_RS120280) and unknown genes and SAG0330_RS120285 and unknown gene | -
cytochrome oxidase bd (ubiquinol-8: 2 protons) | 2 H+ [cytosol] + 0.5 O2 [cytosol] + Ubiquinol-8 [cytosol] => H2O [cytosol] + 2 H+ [extracellular space] + Ubiquinone-8 [cytosol] | several | 1.10.3.14 | 1154921.3.329_17.peg or 1154921.3.330.peg | -
flavin reductase (NAD) | H+ + NADH + Riboflavin => NAD+ + Reduced riboflavin | cytosol | 1.5.1.36, 1.5.1.41 | SAG0330_RS116435 | -
ferredoxin oxidoreductase | Reduced ferredoxin + NADP+ <=> Oxidized ferredoxin + H+ + NADPH | cytosol | 1.18.1.2 | WP_001044158.1 | -
hydrogenase (ubiquinone-8: 2 protons) | Hydrogen [cytosol] + 2 H+ [cytosol] + Ubiquinone-8 [cytosol] => 2 H+ [extracellular space] + Ubiquinol-8 [cytosol] | several | 1.12.99.6 | unknown genes and (SAG0330_RS121025 or WP_000151499.1) | -
NADH dehydrogenase (ubiquinone-8 ) | H+ + NADH + Ubiquinone-8 => NAD+ + Ubiquinol-8 | cytosol | 1.6.5.3 | SAG0330_RS115020 or QOR44_RS02615 [WP_000367664.1] or QOR44_RS08480 [WP_000659003.1] or SAG0330_RS121030 | -
NADH dehydrogenase (ubiquinone-8 & 3.5 protons) | 4.5 H+ [cytosol] + NADH [cytosol] + Ubiquinone-8 [cytosol] => 3.5 H+ [extracellular space] + NAD+ [cytosol] + Ubiquinol-8 [cytosol] | several | 1.6.5.3 | WP_000137253.1 or nox [WP_000036813.1] | -
NADH dehydrogenase (demethylmenaquinone-8 & 2.8 protons) | 2-Demethylmenaquinone 8 [cytosol] + 3.8 H+ [cytosol] + NADH [cytosol] => 2-Demethylmenaquinol 8 [cytosol] + 2.8 H+ [extracellular space] + NAD+ [cytosol] | several | 1.6.5.3 | nox [WP_000036813.1] or WP_000137253.1 | -
NADH dehydrogenase (demethylmenaquinone-8 & 0 protons) | 2-Demethylmenaquinone 8 + H+ + NADH => 2-Demethylmenaquinol 8 + NAD+ | cytosol | 1.6.5.3 | SAG0330_RS115020 or QOR44_RS02615 [WP_000367664.1] or SAG0330_RS121030 or QOR44_RS08480 [WP_000659003.1] | -
cytochrome oxidase bd (menaquinol-8: 2 protons) | 2 H+ [cytosol] + Menaquinol 8 [cytosol] + 0.5 O2 [cytosol] => H2O [cytosol] + 2 H+ [extracellular space] + Menaquinone 8 [cytosol] | several | 1.10.3.12 | 1154921.3.329_17.peg or 1154921.3.330.peg | -
NADH dehydrogenase (menaquinone-8 & 0 protons) | H+ + Menaquinone 8 + NADH => Menaquinol 8 + NAD+ | cytosol | 1.6.5.3 | QOR44_RS08480 [WP_000659003.1] or SAG0330_RS121030 or QOR44_RS02615 [WP_000367664.1] or SAG0330_RS115020 | -
NADH dehydrogenase (menaquinone-8 & 2 protons) | 3 H+ [cytosol] + Menaquinone 8 [cytosol] + NADH [cytosol] => 2 H+ [extracellular space] + Menaquinol 8 [cytosol] + NAD+ [cytosol] | several | 1.6.5.3 | WP_000137253.1 or nox [WP_000036813.1] | -
bio1 | 0.0079397 10-Formyltetrahydrofolate + 0.0079397 2-Demethylmenaquinone 8 + 0.0079397 5-Methyltetrahydrofolate + 0.0079397 acyl carrier protein + 0.0018061 Peptidoglycan polymer (n subunits) + 0.0079397 Adenosylcobalamin + 0.0018061 Anteisoheptadecanoyllipoteichoic acid (n=24), linked, unsubstituted + 0.0018061 Anteisoheptadecanoyllipoteichoic acid (n=24), linked, N-acetyl-D-glucosamine + 0.0018061 Anteisoheptadecanoyllipoteichoic acid (n=24), linked, D-alanine substituted + 0.0018061 Anteisoheptadecanoyllipoteichoic acid (n=24), linked, glucose substituted + 0.26756 L-alanine + 0.0079397 S-Adenosyl-L-methionine + 0.1934 L-arginine + 0.14833 L-asparagine + 0.14833 L-aspartate + 41.2914 ATP + 0.0079397 calcium(2+) + 0.0079397 Chloride + 0.0085871 cardiolipin (tetraoctadecanoyl, n-C18:0) + 0.0085871 cardiolipin (14-methyl-hexadecanoyl, anteiso-C17) + 0.0085871 cardiolipin (15-methyl-hexadecanoyl, iso-C17) + 0.0079397 CoA + 0.0079397 Co2+ + 0.026124 CTP + 0.0079397 Cu2+ + 0.056954 L-cysteine + 0.017336 dATP + 0.0095415 dCTP + 0.0095415 dGTP + DNA replication + 0.017336 dTTP + 0.0079397 FAD + 0.0079397 Fe2+ + 0.0079397 Fe3+ + 0.261 L-glutamine + 0.261 L-glutamate + 0.40933 Glycine + 0.0018061 glycerol teichoic acid (n=45), linked, unsubstituted + 0.0018061 glycerol teichoic acid (n=45), linked, D-ala substituted + 0.0018061 glycerol teichoic acid (n=45), linked, glucose substituted + 0.0079397 Reduced glutathione + 0.042403 GTP + 41.257 H+ + 0.081948 L-histidine + 0.0018061 Isoheptadecanoyllipoteichoic acid (n=24), linked, unsubstituted + 0.0018061 Isoheptadecanoyllipoteichoic acid (n=24), linked, N-acetyl-D-glucosamine + 0.0018061 Isoheptadecanoyllipoteichoic acid (n=24), linked, D-alanine substituted + 0.0018061 Isoheptadecanoyllipoteichoic acid (n=24), linked, glucose substituted + 0.27043 L-isoleucine + 0.0079397 potassium + 0.34746 L-leucine + 0.3237 L-lysine + 0.1135 L-methionine + 0.0079397 magnesium + 0.0079397 Mn2+ + 0.0079397 Menaquinone 8 + 0.0079397 NAD+ + 0.0079397 NADP+ + 0.0085871 phosphatidylethanolamine (dioctadecanoyl, n-C18:0) + 0.0085871 Phosphatidylethanolamine (14-methyl-hexadecanoyl, anteiso-C17) + 0.0085871 Phosphatidylethanolamine (15-methyl-hexadecanoyl, iso-C17) + 0.0085871 Phosphatidylglycerol (dioctadecanoyl, n-C18:0) + 0.0085871 Phosphatidylglycerol (14-methyl-hexadecanoyl, anteiso-C17) + 0.0085871 Phosphatidylglycerol (15-methyl-hexadecanoyl, iso-C17) + 0.17619 L-phenylalanine + 0.0079397 Protoheme + 0.16103 L-proline + Protein biosynthesis + 0.0079397 Putrescine + 0.0079397 Pyridoxal 5-phosphate + 0.0079397 Ubiquinone-8 + 0.0079397 Riboflavin + RNA transcription + 0.21675 L-serine + 0.0079397 Siroheme + 0.0079397 sulfate + 0.0079397 Spermidine + 0.0018061 Stearoyllipoteichoic acid (n=24), linked, unsubstituted + 0.0018061 Stearoyllipoteichoic acid (n=24), linked, N-acetyl-D-glucosamine + 0.0018061 Stearoyllipoteichoic acid (n=24), linked, D-alanine substituted + 0.0018061 Stearoyllipoteichoic acid (n=24), linked, glucose substituted + 0.0018061 minor teichoic acid (acetylgalactosamine glucose phosphate, n=30) + 0.0079397 5,6,7,8-Tetrahydrofolate + 0.0079397 Thiamine diphosphate + 0.18684 L-threonine + 0.054496 L-tryptophan + 0.11104 L-tyrosine + 0.0018061 Undecaprenyl diphosphate + 0.028225 UTP + 0.30772 L-valine + 0.0079397 Zinc => 0.0072242 Peptidoglycan polymer (n-1 subunits) + 41.257 ADP + 0.0079397 apoprotein + Produced biomass + 0.0079397 Cobinamide + 0.0079397 5,6-Dimethylbenzimidazole + 45.354 H2O + 41.2491 phosphate + 0.1849 Diphosphate | cytosol | - | - | -